Lactobacillus plantarum strain Nizo2258 (Tjmoutinho/Lactobacillus): Alanine, aspartate and glutamate metabolism
Organism: Lactiplantibacillus plantarum
14 reactions and 21 genes.
The model file names no subsystems; reactions are grouped by the subsystem or pathway that their identifiers have in BiGG, VMH, KEGG or MetaCyc, so a group may be only a fragment of its pathway.

1. Succinate-semialdehyde:NADP+ oxidoreductase (rxn00509_c), EC 1.2.1.16, 1.2.1.79
   H2O + NADP + 4-Oxobutanoate → NADPH + Succinate + 2 H+  (cytosol)
   Genes: 1590_._233_._peg_._2836

2. N-Acetyl-L-aspartate amidohydrolase (rxn00345_c), EC 3.5.1.15
   H2O + N-Acetyl-L-aspartate ⇌ Acetate + L-Aspartate  (cytosol)
   Genes: 1590_._233_._peg_._2303

3. L-aspartate:L-glutamine amido-ligase (AMP-forming) (rxn00416_c), EC 6.3.5.4
   H2O + ATP + L-Aspartate + L-Glutamine → PPi + AMP + L-Glutamate + 2 H+ + L-Asparagine  (cytosol)
   Genes: 1590_._233_._peg_._1411 or 1590_._233_._peg_._2334

4. L-Glutamate:ammonia ligase (ADP-forming) (rxn00187_c), EC 6.3.1.2
   ATP + NH3 + L-Glutamate → ADP + Phosphate + L-Glutamine + H+  (cytosol)
   Genes: 1590_._233_._peg_._1754 or 1590_._233_._peg_._2787

5. L-Glutamate:NADP+ oxidoreductase (deaminating) (rxn00184_c), EC 1.4.1.3, 1.4.1.4
   H2O + NADP + L-Glutamate ⇌ NADPH + NH3 + 2-Oxoglutarate + H+  (cytosol)
   Genes: 1590_._233_._peg_._2993

6. L-Aspartate:2-oxoglutarate aminotransferase (rxn00260_c), EC 2.6.1.1
   2-Oxoglutarate + L-Aspartate ⇌ L-Glutamate + Oxaloacetate  (cytosol)
   Genes: 1590_._233_._peg_._1167 or 1590_._233_._peg_._1565 or 1590_._233_._peg_._1909 or 1590_._233_._peg_._1983 or 1590_._233_._peg_._1985 or 1590_._233_._peg_._2251 or 1590_._233_._peg_._2252

7. L-glutamate 1-carboxy-lyase (4-aminobutanoate-forming) (rxn00194_c), EC 4.1.1.15
   L-Glutamate + H+ → CO2 + GABA  (cytosol)
   Genes: 1590_._233_._peg_._2800

8. L-Asparagine amidohydrolase (rxn00342_c), EC 3.5.1.1, 3.5.1.38
   H2O + L-Asparagine → NH3 + L-Aspartate  (cytosol)
   Genes: 1590_._233_._peg_._2207

9. L-Aspartate:ammonia ligase (AMP-forming) (rxn00340_c), EC 6.3.1.1, 6.3.5.4
   ATP + NH3 + L-Aspartate → PPi + AMP + 2 H+ + L-Asparagine  (cytosol)
   Genes: 1590_._233_._peg_._1431

10. L-Citrulline:L-aspartate ligase (AMP-forming) (rxn01434_c), EC 6.3.4.5
   ATP + L-Aspartate + Citrulline ⇌ PPi + AMP + 2 H+ + L-Argininosuccinate  (cytosol)
   Genes: 1590_._233_._peg_._1083

11. 2-(Nomega-L-arginino)succinate arginine-lyase (fumarate-forming) (rxn00802_c), EC 4.3.2.1
   L-Argininosuccinate ⇌ L-Arginine + Fumarate  (cytosol)
   Genes: 1590_._233_._peg_._1084

12. L-Aspartate ammonia-lyase (rxn00347_c), EC 3.5.1.38, 4.3.1.1
   L-Aspartate ⇌ NH3 + Fumarate  (cytosol)
   Genes: 1590_._233_._peg_._1241

13. Succinate-semialdehyde:NAD+ oxidoreductase (rxn00508_c), EC 1.2.1.16, 1.2.1.24
   H2O + NAD + 4-Oxobutanoate → NADH + Succinate + 2 H+  (cytosol)
   Genes: 1590_._233_._peg_._2836

14. Carbon-dioxide:ammonia ligase (ADP-forming,carbamate-phosphorylating) (rxn00113_c), EC 6.3.4.16, 6.3.4.16-
   H2O + 2 ATP + CO2 + NH3 ⇌ 2 ADP + Phosphate + 3 H+ + Carbamoylphosphate  (cytosol)
   Genes: 1590_._233_._peg_._472